Methylglyoxal Metabolism in an organism or community that the file does not name
Subsystem of AM_model (Metcalf-Lab/GBScolonization2022), a genome-scale metabolic model of an organism or community that the file does not name. It holds 4 reactions and 5 genes.
The model file names no subsystems; reactions are grouped by the subsystem or pathway that their identifiers have in BiGG, VMH, KEGG or MetaCyc, so a group may be only a fragment of its pathway.

- H2O + (R)-S-Lactoylglutathione => Reduced glutathione + H+ + D-Lactate in the cytosol. Hydroxyacylglutathione hydrolase (EC 3.1.2.6), encoded by WP_157738254.1.
- H+ + D-Lactaldehyde + NADH <=> (R)-Propane-1,2-diol + NAD+ in the cytosol. Lacaldehyde reductase (R-propane-1,2-diol forming) (EC 1.1.1.77), no gene assigned.
- Dihydroxyacetone phosphate => Methylglyoxal + Phosphate in the cytosol. Methylglyoxal synthase (EC 4.2.3.3), encoded by WP_012420678.1 (can also be spontaneous).
- H+ + Methylglyoxal + NADPH => Acetol + NADP+ in the cytosol. Aldose reductase (methylglyoxal) (EC 1.1.1.-), encoded by WP_012420047.1 or WP_012420563.1 or WP_012420807.1.